filtered-Reactions.tbl (DriesClose/Validation-PaRMMoSaHN): coumarin biosynthesis (via 2-coumarate)
Organism: an organism or community that the file does not name
15 reactions and 3 genes.

reaction | equation | compartment | EC | gene rule | PMID
rxn00020_c0: cellobiose glucohydrolase | H2O + CELB -> 2 beta-D-Glucose | cytosol | 3.2.1.21 | HFBJIN_19315 or HFBJIN_23730 or HFBJIN_25475 | -
rxn00222_c0: cellobiose glucohydrolase | H2O + CELB -> 2 D-Glucose | cytosol | 3.2.1.21 | HFBJIN_19315 or HFBJIN_23730 or HFBJIN_25475 | -
rxn09978_c0: beta-glucosidase (methyl-alpha-D-glucoside) | H2O + alpha-Methyl-D-glucoside <-> D-Glucose + Methanol | cytosol | 3.2.1.21 | HFBJIN_19315 or HFBJIN_23730 or HFBJIN_25475 | -
rxn09979_c0: beta-glucosidase | H2O + beta-Methylglucoside <-> D-Glucose + Methanol | cytosol | 3.2.1.21 | HFBJIN_19315 or HFBJIN_23730 or HFBJIN_25475 | -
rxn03402_c0: beta-D-Glucosyl-2-coumarinate glucohydrolase | H2O + beta-D-Glucosyl-2-coumarinate -> D-Glucose + 2-Coumarinate | cytosol | 3.2.1.21 | HFBJIN_19315 or HFBJIN_23730 or HFBJIN_25475 | -
rxn06403_c0: D-Glucoside glucohydrolase | H2O + D-Glucoside -> D-Glucose + ROH | cytosol | 3.2.1.21 | HFBJIN_19315 or HFBJIN_23730 or HFBJIN_25475 | -
rxn06823_c0: Cyanoglycoside glucohydrolase | H2O + Cyanoglycoside -> D-Glucose + Cyanohydrin | cytosol | 3.2.1.21 | HFBJIN_19315 or HFBJIN_23730 or HFBJIN_25475 | -
rxn15007_c0: cellobiose glucohydrolase | H2O + beta-Cellobiose -> 2 beta-D-Glucose | cytosol | 3.2.1.21 | HFBJIN_19315 or HFBJIN_23730 or HFBJIN_25475 | -
rxn15033_c0: cellobiose glucohydrolase | H2O + alpha-Cellobiose -> 2 ALPHA-D-GLUCOSE | cytosol | 3.2.1.21 | HFBJIN_19315 or HFBJIN_23730 or HFBJIN_25475 | -
rxn15501_c0: Cyanoglycoside glucohydrolase | H2O + Cyanoglycoside -> beta-D-Glucose + Cyanohydrin | cytosol | 3.2.1.21 | HFBJIN_19315 or HFBJIN_23730 or HFBJIN_25475 | -
rxn15502_c0: Cyanoglycoside glucohydrolase | H2O + Cyanoglycoside -> Cyanohydrin + ALPHA-D-GLUCOSE | cytosol | 3.2.1.21 | HFBJIN_19315 or HFBJIN_23730 or HFBJIN_25475 | -
rxn15505_c0: beta-D-Glucosyl-2-coumarinate glucohydrolase | H2O + beta-D-Glucosyl-2-coumarinate -> beta-D-Glucose + 2-Coumarinate | cytosol | 3.2.1.21 | HFBJIN_19315 or HFBJIN_23730 or HFBJIN_25475 | -
rxn15506_c0: beta-D-Glucosyl-2-coumarinate glucohydrolase | H2O + beta-D-Glucosyl-2-coumarinate -> 2-Coumarinate + ALPHA-D-GLUCOSE | cytosol | 3.2.1.21 | HFBJIN_19315 or HFBJIN_23730 or HFBJIN_25475 | -
rxn15575_c0: 1,4-beta-D-Glucan glucohydrolase | H2O + Cellulose -> beta-D-Glucose | cytosol | 3.2.1.21 | HFBJIN_19315 or HFBJIN_23730 or HFBJIN_25475 | -
rxn90112_c0: Extracellular cellulose degradation | 499 H2O + Cellulose-e0 -> 500 D-Glucose | extracellular space | 3.2.1.21 | HFBJIN_19315 or HFBJIN_23730 or HFBJIN_25475 | -